A KEGG organism pathway
Organism: Stenotrophomonas sp. 169 (Prokaryotes > Bacteria > other Gammaproteobacteria > Stenotrophomonas)
Projected from a reference pathway through KEGG orthologs, so not all of it need apply to this organism.
Only part of this genome's gene assignments is listed here.

Reaction sequence 1:
Step 1: Acetyl-[acyl-carrier protein] + Malonyl-[acyl-carrier protein] => Acetoacetyl-[acp]. Acetyl-[acyl-carrier protein] + Malonyl-[acyl-carrier protein] <=> Acetoacetyl-[acp] + CO2 + Acyl-carrier protein (R04355, EC 2.3.1.179, 2.3.1.41). Catalysed by 3-oxoacyl-[acyl-carrier-protein] synthase I: fabB (ICJ04_02290), ICJ04_17330; 3-oxoacyl-[acyl-carrier-protein] synthase II: fabF (ICJ04_08130), fabF (ICJ04_14075), ICJ04_17315.
Step 2: Acetoacetyl-[acp] => (3R)-3-Hydroxybutanoyl-[acyl-carrier protein]. (3R)-3-Hydroxybutanoyl-[acyl-carrier protein] + NADP+ <=> Acetoacetyl-[acp] + NADPH + H+ (R04533, EC 1.1.1.100). Catalysed by 3-oxoacyl-[acyl-carrier protein] reductase: ICJ04_10255, ICJ04_13265, fabG (ICJ04_14085), ICJ04_16975, fabG (ICJ04_17320).
Step 3: (3R)-3-Hydroxybutanoyl-[acyl-carrier protein] => But-2-enoyl-[acyl-carrier protein]. (3R)-3-Hydroxybutanoyl-[acyl-carrier protein] <=> But-2-enoyl-[acyl-carrier protein] + H2O (R04428, EC 4.2.1.59). Catalysed by 3-hydroxyacyl-[acyl-carrier protein] dehydratase / trans-2-decenoyl-[acyl-carrier protein] isomerase: fabA (ICJ04_02295); 3-hydroxyacyl-[acyl-carrier-protein] dehydratase: fabZ (ICJ04_12635).
Step 4: But-2-enoyl-[acyl-carrier protein] => Butyryl-[acp]. Butyryl-[acp] + NAD+ <=> But-2-enoyl-[acyl-carrier protein] + NADH + H+ (R04429, EC 1.3.1.9). Catalysed by enoyl-[acyl-carrier protein] reductase / trans-2-enoyl-CoA reductase (NAD+): ICJ04_11010.
Step 5: Butyryl-[acp] + Malonyl-[acyl-carrier protein] => 3-Oxohexanoyl-[acp]. Butyryl-[acp] + Malonyl-[acyl-carrier protein] <=> 3-Oxohexanoyl-[acp] + CO2 + Acyl-carrier protein (R04952, EC 2.3.1.179, 2.3.1.41). Catalysed by 3-oxoacyl-[acyl-carrier-protein] synthase I: fabB, ICJ04_17330; 3-oxoacyl-[acyl-carrier-protein] synthase II: fabF, ICJ04_17315.
Step 6: 3-Oxohexanoyl-[acp] => (3R)-3-Hydroxyhexanoyl-[acyl-carrier protein]. (3R)-3-Hydroxyhexanoyl-[acyl-carrier protein] + NADP+ <=> 3-Oxohexanoyl-[acp] + NADPH + H+ (R04953, EC 1.1.1.100). Catalysed by 3-oxoacyl-[acyl-carrier protein] reductase: ICJ04_10255, ICJ04_13265, fabG, ICJ04_16975.
Step 7: (3R)-3-Hydroxyhexanoyl-[acyl-carrier protein] => trans-Hex-2-enoyl-[acp]. (3R)-3-Hydroxyhexanoyl-[acyl-carrier protein] <=> trans-Hex-2-enoyl-[acp] + H2O (R04954, EC 4.2.1.59). Catalysed by 3-hydroxyacyl-[acyl-carrier protein] dehydratase / trans-2-decenoyl-[acyl-carrier protein] isomerase: fabA; 3-hydroxyacyl-[acyl-carrier-protein] dehydratase: fabZ.
Step 8: trans-Hex-2-enoyl-[acp] => Hexanoyl-[acp]. Hexanoyl-[acp] + NAD+ <=> trans-Hex-2-enoyl-[acp] + NADH + H+ (R04955, EC 1.3.1.9). Catalysed by enoyl-[acyl-carrier protein] reductase / trans-2-enoyl-CoA reductase (NAD+): ICJ04_11010.
Step 9: Hexanoyl-[acp] + Malonyl-[acyl-carrier protein] => 3-Oxooctanoyl-[acp]. Hexanoyl-[acp] + Malonyl-[acyl-carrier protein] <=> 3-Oxooctanoyl-[acp] + CO2 + Acyl-carrier protein (R04957, EC 2.3.1.179, 2.3.1.41). Catalysed by 3-oxoacyl-[acyl-carrier-protein] synthase I: fabB, ICJ04_17330; 3-oxoacyl-[acyl-carrier-protein] synthase II: fabF, ICJ04_17315.
Step 10: 3-Oxooctanoyl-[acp] => (3R)-3-Hydroxyoctanoyl-[acyl-carrier protein]. (3R)-3-Hydroxyoctanoyl-[acyl-carrier protein] + NADP+ <=> 3-Oxooctanoyl-[acp] + NADPH + H+ (R04536, EC 1.1.1.100). Catalysed by 3-oxoacyl-[acyl-carrier protein] reductase: ICJ04_10255, ICJ04_13265, fabG, ICJ04_16975.
Step 11: (3R)-3-Hydroxyoctanoyl-[acyl-carrier protein] => trans-Oct-2-enoyl-[acp]. (3R)-3-Hydroxyoctanoyl-[acyl-carrier protein] <=> trans-Oct-2-enoyl-[acp] + H2O (R04537, EC 4.2.1.59). Catalysed by 3-hydroxyacyl-[acyl-carrier protein] dehydratase / trans-2-decenoyl-[acyl-carrier protein] isomerase: fabA; 3-hydroxyacyl-[acyl-carrier-protein] dehydratase: fabZ.
Step 12: trans-Oct-2-enoyl-[acp] => Octanoyl-[acp]. Octanoyl-[acp] + NAD+ <=> trans-Oct-2-enoyl-[acp] + NADH + H+ (R04958, EC 1.3.1.9). Catalysed by enoyl-[acyl-carrier protein] reductase / trans-2-enoyl-CoA reductase (NAD+): ICJ04_11010.
Step 13: Octanoyl-[acp] + Malonyl-[acyl-carrier protein] => 3-Oxodecanoyl-[acp]. Octanoyl-[acp] + Malonyl-[acyl-carrier protein] <=> 3-Oxodecanoyl-[acp] + CO2 + Acyl-carrier protein (R04960, EC 2.3.1.179, 2.3.1.41). Catalysed by 3-oxoacyl-[acyl-carrier-protein] synthase I: fabB, ICJ04_17330; 3-oxoacyl-[acyl-carrier-protein] synthase II: fabF, ICJ04_17315.
Step 14: 3-Oxodecanoyl-[acp] => (3R)-3-Hydroxydecanoyl-[acyl-carrier protein]. (3R)-3-Hydroxydecanoyl-[acyl-carrier protein] + NADP+ <=> 3-Oxodecanoyl-[acp] + NADPH (R04534, EC 1.1.1.100). Catalysed by 3-oxoacyl-[acyl-carrier protein] reductase: ICJ04_10255, ICJ04_13265, fabG, ICJ04_16975.
Step 15: (3R)-3-Hydroxydecanoyl-[acyl-carrier protein] => trans-Dec-2-enoyl-[acp]. (3R)-3-Hydroxydecanoyl-[acyl-carrier protein] <=> trans-Dec-2-enoyl-[acp] + H2O (R04535, EC 4.2.1.59). Catalysed by 3-hydroxyacyl-[acyl-carrier protein] dehydratase / trans-2-decenoyl-[acyl-carrier protein] isomerase: fabA; 3-hydroxyacyl-[acyl-carrier-protein] dehydratase: fabZ.
Step 16: trans-Dec-2-enoyl-[acp] => Decanoyl-[acp]. Decanoyl-[acp] + NAD+ <=> trans-Dec-2-enoyl-[acp] + NADH + H+ (R04961, EC 1.3.1.9). Catalysed by enoyl-[acyl-carrier protein] reductase / trans-2-enoyl-CoA reductase (NAD+): ICJ04_11010.
Step 17: Decanoyl-[acp] + Malonyl-[acyl-carrier protein] => 3-Oxododecanoyl-[acp]. Decanoyl-[acp] + Malonyl-[acyl-carrier protein] <=> 3-Oxododecanoyl-[acp] + CO2 + Acyl-carrier protein (R04963, EC 2.3.1.179, 2.3.1.41). Catalysed by 3-oxoacyl-[acyl-carrier-protein] synthase I: fabB, ICJ04_17330; 3-oxoacyl-[acyl-carrier-protein] synthase II: fabF, ICJ04_17315.
Step 18: 3-Oxododecanoyl-[acp] => (3R)-3-Hydroxydodecanoyl-[acyl-carrier protein]. (3R)-3-Hydroxydodecanoyl-[acyl-carrier protein] + NADP+ <=> 3-Oxododecanoyl-[acp] + NADPH + H+ (R04964, EC 1.1.1.100). Catalysed by 3-oxoacyl-[acyl-carrier protein] reductase: ICJ04_10255, ICJ04_13265, fabG, ICJ04_16975.
Step 19: (3R)-3-Hydroxydodecanoyl-[acyl-carrier protein] => trans-Dodec-2-enoyl-[acp]. (3R)-3-Hydroxydodecanoyl-[acyl-carrier protein] <=> trans-Dodec-2-enoyl-[acp] + H2O (R04965, EC 4.2.1.59). Catalysed by 3-hydroxyacyl-[acyl-carrier protein] dehydratase / trans-2-decenoyl-[acyl-carrier protein] isomerase: fabA; 3-hydroxyacyl-[acyl-carrier-protein] dehydratase: fabZ.
Step 20: trans-Dodec-2-enoyl-[acp] => Dodecanoyl-[acyl-carrier protein]. Dodecanoyl-[acyl-carrier protein] + NAD+ <=> trans-Dodec-2-enoyl-[acp] + NADH + H+ (R04724, EC 1.3.1.9). Catalysed by enoyl-[acyl-carrier protein] reductase / trans-2-enoyl-CoA reductase (NAD+): ICJ04_11010.
Step 21: Dodecanoyl-[acyl-carrier protein] + Malonyl-[acyl-carrier protein] => 3-Oxotetradecanoyl-[acp]. Dodecanoyl-[acyl-carrier protein] + Malonyl-[acyl-carrier protein] <=> 3-Oxotetradecanoyl-[acp] + CO2 + Acyl-carrier protein (R04726, EC 2.3.1.179, 2.3.1.41). Catalysed by 3-oxoacyl-[acyl-carrier-protein] synthase I: fabB, ICJ04_17330; 3-oxoacyl-[acyl-carrier-protein] synthase II: fabF, ICJ04_17315.
Step 22: 3-Oxotetradecanoyl-[acp] => (3R)-3-Hydroxytetradecanoyl-[acyl-carrier protein]. (3R)-3-Hydroxytetradecanoyl-[acyl-carrier protein] + NADP+ <=> 3-Oxotetradecanoyl-[acp] + NADPH + H+ (R04566, EC 1.1.1.100). Catalysed by 3-oxoacyl-[acyl-carrier protein] reductase: ICJ04_10255, ICJ04_13265, fabG, ICJ04_16975.
Step 23: (3R)-3-Hydroxytetradecanoyl-[acyl-carrier protein] => trans-Tetradec-2-enoyl-[acp]. (3R)-3-Hydroxytetradecanoyl-[acyl-carrier protein] <=> trans-Tetradec-2-enoyl-[acp] + H2O (R04568, EC 4.2.1.59). Catalysed by 3-hydroxyacyl-[acyl-carrier protein] dehydratase / trans-2-decenoyl-[acyl-carrier protein] isomerase: fabA; 3-hydroxyacyl-[acyl-carrier-protein] dehydratase: fabZ.
Step 24: trans-Tetradec-2-enoyl-[acp] => Tetradecanoyl-[acp]. Tetradecanoyl-[acp] + NAD+ <=> trans-Tetradec-2-enoyl-[acp] + NADH + H+ (R04966, EC 1.3.1.9). Catalysed by enoyl-[acyl-carrier protein] reductase / trans-2-enoyl-CoA reductase (NAD+): ICJ04_11010.
Step 25: Tetradecanoyl-[acp] + Malonyl-[acyl-carrier protein] => 3-Oxohexadecanoyl-[acp]. Tetradecanoyl-[acp] + Malonyl-[acyl-carrier protein] <=> 3-Oxohexadecanoyl-[acp] + CO2 + Acyl-carrier protein (R04968, EC 2.3.1.179, 2.3.1.41). Catalysed by 3-oxoacyl-[acyl-carrier-protein] synthase I: fabB, ICJ04_17330; 3-oxoacyl-[acyl-carrier-protein] synthase II: fabF, ICJ04_17315.
Step 26: 3-Oxohexadecanoyl-[acp] => (3R)-3-Hydroxypalmitoyl-[acyl-carrier protein]. (3R)-3-Hydroxypalmitoyl-[acyl-carrier protein] + NADP+ <=> 3-Oxohexadecanoyl-[acp] + NADPH + H+ (R04543, EC 1.1.1.100). Catalysed by 3-oxoacyl-[acyl-carrier protein] reductase: ICJ04_10255, ICJ04_13265, fabG, ICJ04_16975.
Step 27: (3R)-3-Hydroxypalmitoyl-[acyl-carrier protein] => trans-Hexadec-2-enoyl-[acp]. (3R)-3-Hydroxypalmitoyl-[acyl-carrier protein] <=> trans-Hexadec-2-enoyl-[acp] + H2O (R04544, EC 4.2.1.59). Catalysed by 3-hydroxyacyl-[acyl-carrier protein] dehydratase / trans-2-decenoyl-[acyl-carrier protein] isomerase: fabA; 3-hydroxyacyl-[acyl-carrier-protein] dehydratase: fabZ.
Step 28: trans-Hexadec-2-enoyl-[acp] => Hexadecanoyl-[acp]. Hexadecanoyl-[acp] + NAD+ <=> trans-Hexadec-2-enoyl-[acp] + NADH + H+ (R04969, EC 1.3.1.9). Catalysed by enoyl-[acyl-carrier protein] reductase / trans-2-enoyl-CoA reductase (NAD+): ICJ04_11010.

Reaction sequence 2:
Step 1: Palmitoyl-CoA => trans-Hexadec-2-enoyl-CoA. Palmitoyl-CoA + FAD <=> trans-Hexadec-2-enoyl-CoA + FADH2 (R01279, EC 1.3.99.-). Catalysed by acyl-CoA dehydrogenase: ICJ04_13195.
Step 2: trans-Hexadec-2-enoyl-CoA <=> (S)-3-Hydroxyhexadecanoyl-CoA. (S)-3-Hydroxyhexadecanoyl-CoA <=> trans-Hexadec-2-enoyl-CoA + H2O (R04738, EC 4.2.1.17). Catalysed by 3-hydroxyacyl-CoA dehydrogenase / enoyl-CoA hydratase / 3-hydroxybutyryl-CoA epimerase: ICJ04_05805.
Step 3: (S)-3-Hydroxyhexadecanoyl-CoA <=> 3-Oxopalmitoyl-CoA. (S)-3-Hydroxyhexadecanoyl-CoA + NAD+ <=> 3-Oxopalmitoyl-CoA + NADH + H+ (R04737, EC 1.1.1.35). Catalysed by 3-hydroxyacyl-CoA dehydrogenase / enoyl-CoA hydratase / 3-hydroxybutyryl-CoA epimerase: ICJ04_05805; 3-hydroxyacyl-CoA dehydrogenase: ICJ04_10785.
Step 4: 3-Oxopalmitoyl-CoA <=> Tetradecanoyl-CoA + Acetyl-CoA. Tetradecanoyl-CoA + Acetyl-CoA <=> CoA + 3-Oxopalmitoyl-CoA (R03991, EC 2.3.1.16). Catalysed by acetyl-CoA acyltransferase: ICJ04_10790.
Step 5: Tetradecanoyl-CoA => trans-Tetradec-2-enoyl-CoA. Tetradecanoyl-CoA + FAD <=> trans-Tetradec-2-enoyl-CoA + FADH2 (R03990, EC 1.3.99.-). Catalysed by acyl-CoA dehydrogenase: ICJ04_13195.
Step 6: trans-Tetradec-2-enoyl-CoA <=> (S)-3-Hydroxytetradecanoyl-CoA. (S)-3-Hydroxytetradecanoyl-CoA <=> trans-Tetradec-2-enoyl-CoA + H2O (R04740, EC 4.2.1.17). Catalysed by 3-hydroxyacyl-CoA dehydrogenase / enoyl-CoA hydratase / 3-hydroxybutyryl-CoA epimerase: ICJ04_05805.
Step 7: (S)-3-Hydroxytetradecanoyl-CoA <=> 3-Oxotetradecanoyl-CoA. (S)-3-Hydroxytetradecanoyl-CoA + NAD+ <=> 3-Oxotetradecanoyl-CoA + NADH (R04739, EC 1.1.1.35). Catalysed by 3-hydroxyacyl-CoA dehydrogenase / enoyl-CoA hydratase / 3-hydroxybutyryl-CoA epimerase: ICJ04_05805; 3-hydroxyacyl-CoA dehydrogenase: ICJ04_10785.
Step 8: 3-Oxotetradecanoyl-CoA <=> Lauroyl-CoA + Acetyl-CoA. Lauroyl-CoA + Acetyl-CoA <=> CoA + 3-Oxotetradecanoyl-CoA (R03858, EC 2.3.1.16). Catalysed by acetyl-CoA acyltransferase: ICJ04_10790.
Step 9: Lauroyl-CoA => 2-trans-Dodecenoyl-CoA. Lauroyl-CoA + FAD <=> 2-trans-Dodecenoyl-CoA + FADH2 (R03857, EC 1.3.99.-). Catalysed by acyl-CoA dehydrogenase: ICJ04_13195.
Step 10: 2-trans-Dodecenoyl-CoA <=> (S)-3-Hydroxydodecanoyl-CoA. (S)-3-Hydroxydodecanoyl-CoA <=> 2-trans-Dodecenoyl-CoA + H2O (R04170, EC 4.2.1.17). Catalysed by 3-hydroxyacyl-CoA dehydrogenase / enoyl-CoA hydratase / 3-hydroxybutyryl-CoA epimerase: ICJ04_05805.
Step 11: (S)-3-Hydroxydodecanoyl-CoA <=> 3-Oxododecanoyl-CoA. (S)-3-Hydroxydodecanoyl-CoA + NAD+ <=> 3-Oxododecanoyl-CoA + NADH + H+ (R04741, EC 1.1.1.35). Catalysed by 3-hydroxyacyl-CoA dehydrogenase / enoyl-CoA hydratase / 3-hydroxybutyryl-CoA epimerase: ICJ04_05805; 3-hydroxyacyl-CoA dehydrogenase: ICJ04_10785.
Step 12: 3-Oxododecanoyl-CoA <=> Decanoyl-CoA + Acetyl-CoA. Decanoyl-CoA + Acetyl-CoA <=> CoA + 3-Oxododecanoyl-CoA (R04742, EC 2.3.1.16). Catalysed by acetyl-CoA acyltransferase: ICJ04_10790.
Step 13: Decanoyl-CoA => trans-Dec-2-enoyl-CoA. Decanoyl-CoA + FAD <=> trans-Dec-2-enoyl-CoA + FADH2 (R04754, EC 1.3.99.-). Catalysed by acyl-CoA dehydrogenase: ICJ04_13195.
Step 14: trans-Dec-2-enoyl-CoA <=> (S)-Hydroxydecanoyl-CoA. (S)-Hydroxydecanoyl-CoA <=> trans-Dec-2-enoyl-CoA + H2O (R04744, EC 4.2.1.17). Catalysed by 3-hydroxyacyl-CoA dehydrogenase / enoyl-CoA hydratase / 3-hydroxybutyryl-CoA epimerase: ICJ04_05805.
Step 15: (S)-Hydroxydecanoyl-CoA <=> 3-Oxodecanoyl-CoA. (S)-Hydroxydecanoyl-CoA + NAD+ <=> 3-Oxodecanoyl-CoA + NADH + H+ (R04743, EC 1.1.1.35). Catalysed by 3-hydroxyacyl-CoA dehydrogenase: ICJ04_10785.
Step 16: 3-Oxodecanoyl-CoA <=> Octanoyl-CoA + Acetyl-CoA. Octanoyl-CoA + Acetyl-CoA <=> CoA + 3-Oxodecanoyl-CoA (R03778, EC 2.3.1.16). Catalysed by acetyl-CoA acyltransferase: ICJ04_10790.
Step 17: Octanoyl-CoA => trans-Oct-2-enoyl-CoA. Octanoyl-CoA + FAD <=> trans-Oct-2-enoyl-CoA + FADH2 (R03777, EC 1.3.99.-). Catalysed by acyl-CoA dehydrogenase: ICJ04_13195.
Step 18: trans-Oct-2-enoyl-CoA <=> (S)-3-Hydroxyoctanoyl-CoA. (S)-3-Hydroxyoctanoyl-CoA <=> trans-Oct-2-enoyl-CoA + H2O (R04746, EC 4.2.1.17). Catalysed by 3-hydroxyacyl-CoA dehydrogenase / enoyl-CoA hydratase / 3-hydroxybutyryl-CoA epimerase: ICJ04_05805.
Step 19: (S)-3-Hydroxyoctanoyl-CoA <=> 3-Oxooctanoyl-CoA. (S)-3-Hydroxyoctanoyl-CoA + NAD+ <=> 3-Oxooctanoyl-CoA + NADH + H+ (R04745, EC 1.1.1.35). Catalysed by 3-hydroxyacyl-CoA dehydrogenase / enoyl-CoA hydratase / 3-hydroxybutyryl-CoA epimerase: ICJ04_05805; 3-hydroxyacyl-CoA dehydrogenase: ICJ04_10785.
Step 20: 3-Oxooctanoyl-CoA <=> Hexanoyl-CoA + Acetyl-CoA. Hexanoyl-CoA + Acetyl-CoA <=> CoA + 3-Oxooctanoyl-CoA (R04747, EC 2.3.1.16). Catalysed by acetyl-CoA acyltransferase: ICJ04_10790.
Step 21: Hexanoyl-CoA => trans-Hex-2-enoyl-CoA. Hexanoyl-CoA + FAD <=> trans-Hex-2-enoyl-CoA + FADH2 (R04751, EC 1.3.99.-). Catalysed by acyl-CoA dehydrogenase: ICJ04_13195.
Step 22: trans-Hex-2-enoyl-CoA <=> (S)-Hydroxyhexanoyl-CoA. (S)-Hydroxyhexanoyl-CoA <=> trans-Hex-2-enoyl-CoA + H2O (R04749, EC 4.2.1.17). Catalysed by 3-hydroxyacyl-CoA dehydrogenase / enoyl-CoA hydratase / 3-hydroxybutyryl-CoA epimerase: ICJ04_05805.
Step 23: (S)-Hydroxyhexanoyl-CoA <=> 3-Oxohexanoyl-CoA. (S)-Hydroxyhexanoyl-CoA + NAD+ <=> 3-Oxohexanoyl-CoA + NADH + H+ (R04748, EC 1.1.1.35). Catalysed by 3-hydroxyacyl-CoA dehydrogenase / enoyl-CoA hydratase / 3-hydroxybutyryl-CoA epimerase: ICJ04_05805; 3-hydroxyacyl-CoA dehydrogenase: ICJ04_10785.
Step 24: 3-Oxohexanoyl-CoA <=> Butanoyl-CoA + Acetyl-CoA. Acetyl-CoA + Butanoyl-CoA <=> CoA + 3-Oxohexanoyl-CoA (R01177, EC 2.3.1.16, 2.3.1.9). Catalysed by acetyl-CoA C-acetyltransferase: ICJ04_00660, ICJ04_05935; acetyl-CoA acyltransferase: ICJ04_10790.
Step 25: Butanoyl-CoA <=> Crotonoyl-CoA. Butanoyl-CoA + FAD <=> FADH2 + Crotonoyl-CoA (R01175, EC 1.3.99.-). Catalysed by acyl-CoA dehydrogenase: ICJ04_13195.
Step 26: Crotonoyl-CoA <=> (S)-3-Hydroxybutanoyl-CoA. (S)-3-Hydroxybutanoyl-CoA <=> Crotonoyl-CoA + H2O (R03026, EC 4.2.1.17). Catalysed by 3-hydroxyacyl-CoA dehydrogenase / enoyl-CoA hydratase / 3-hydroxybutyryl-CoA epimerase: ICJ04_05805.
Step 27: (S)-3-Hydroxybutanoyl-CoA <=> Acetoacetyl-CoA. (S)-3-Hydroxybutanoyl-CoA + NAD+ <=> Acetoacetyl-CoA + NADH + H+ (R01975, EC 1.1.1.35). Catalysed by 3-hydroxyacyl-CoA dehydrogenase / enoyl-CoA hydratase / 3-hydroxybutyryl-CoA epimerase: ICJ04_05805; 3-hydroxyacyl-CoA dehydrogenase: ICJ04_10785.
Step 28: Acetoacetyl-CoA <=> Acetyl-CoA. 2 Acetyl-CoA <=> CoA + Acetoacetyl-CoA (R00238, EC 2.3.1.16, 2.3.1.9). Catalysed by acetyl-CoA C-acetyltransferase: ICJ04_00660, ICJ04_05935; acetyl-CoA acyltransferase: ICJ04_10790.

Reaction sequence 3 (genes listed for only part of it):
Step 1: Acetyl-CoA => Malonyl-CoA. ATP + Acetyl-CoA + HCO3- <=> ADP + Orthophosphate + Malonyl-CoA (R00742, EC 6.4.1.2). Catalysed by acetyl-CoA carboxylase, biotin carboxylase subunit: accC (ICJ04_16245); acetyl-CoA carboxylase carboxyl transferase subunit alpha: ICJ04_12660; acetyl-CoA carboxylase carboxyl transferase subunit beta: ICJ04_06675; acetyl-CoA carboxylase biotin carboxyl carrier protein: ICJ04_16240.
Step 2: Malonyl-CoA => Malonyl-[acyl-carrier protein]. Malonyl-CoA + Acyl-carrier protein <=> CoA + Malonyl-[acyl-carrier protein] (R01626, EC 2.3.1.39). Catalysed by [acyl-carrier-protein] S-malonyltransferase: mdcH (ICJ04_08785), fabD (ICJ04_14090).
Step 3: From the substrate of step 1: Acetyl-CoA => Acetyl-[acyl-carrier protein]. Reaction R01624.
Step 4: Acetyl-[acyl-carrier protein] + Malonyl-[acyl-carrier protein] => Acetoacetyl-[acp]. Reaction R04355 (fabB, ICJ04_17330, fabF, ICJ04_17315), as in step 1 of reaction sequence 1.
* Alternative to steps 3-4: Acetyl-CoA + Malonyl-[acyl-carrier protein] => Acetoacetyl-[acp]. Acetyl-CoA + Malonyl-[acyl-carrier protein] <=> Acetoacetyl-[acp] + CoA + CO2 (R10707, EC 2.3.1.180). Catalysed by 3-oxoacyl-[acyl-carrier-protein] synthase III: ICJ04_14100.

Further reactions:
* Hexadecanoic acid => Palmitoyl-CoA. ATP + Hexadecanoic acid + CoA <=> AMP + Palmitoyl-CoA + Diphosphate (R01280, EC 6.2.1.3). Catalysed by long-chain-fatty-acid---CoA ligase: ICJ04_10170.
* Hexadecanoyl-[acp] => 3-Oxostearoyl-[acp]. Hexadecanoyl-[acp] + Malonyl-[acyl-carrier protein] <=> 3-Oxostearoyl-[acp] + Acyl-carrier protein + CO2 (R07762, EC 2.3.1.179, 2.3.1.41). Catalysed by 3-oxoacyl-[acyl-carrier-protein] synthase I: fabB, ICJ04_17330; 3-oxoacyl-[acyl-carrier-protein] synthase II: fabF, ICJ04_17315.
* 3-Oxostearoyl-[acp] => (3R)-3-Hydroxyoctadecanoyl-[acyl-carrier protein]. 3-Oxostearoyl-[acp] + NADPH + H+ <=> (3R)-3-Hydroxyoctadecanoyl-[acyl-carrier protein] + NADP+ (R07763, EC 1.1.1.100). Catalysed by 3-oxoacyl-[acyl-carrier protein] reductase: ICJ04_10255, ICJ04_13265, fabG, ICJ04_16975.
* (3R)-3-Hydroxyoctadecanoyl-[acyl-carrier protein] => (2E)-Octadecenoyl-[acp]. (3R)-3-Hydroxyoctadecanoyl-[acyl-carrier protein] <=> (2E)-Octadecenoyl-[acp] + H2O (R07764, EC 2.3.1.-, 4.2.1.-). Catalysed by 3-hydroxyacyl-[acyl-carrier-protein] dehydratase: fabZ.
* Links Stearoyl-CoA and Oleoyl-CoA. Stearoyl-CoA + 2 Ferrocytochrome b5 + Oxygen + 2 H+ <=> Oleoyl-CoA + 2 Ferricytochrome b5 + 2 H2O (R02222, EC 1.14.19.1). Catalysed by stearoyl-CoA desaturase (Delta-9 desaturase): ICJ04_01145.

This pathway is Fatty acid metabolism - Stenotrophomonas sp. 169.
KEGG pathway steq01212
Class: Pathway map

Modules complete in this genome:
* beta-Oxidation, acyl-CoA synthesis (M00086)
* Fatty acid biosynthesis, initiation (M00082)
* Fatty acid biosynthesis, elongation (M00083)
* beta-Oxidation (M00087)

Related pathways:
* Citrate cycle (TCA cycle)
